Aminoacyl-tRNA biosynthesis in Prochlorococcus marinus subsp. pastoris str. CCMP1986
Subsystem of Model Exported from COBRA Toolbox (wosnat/Prochlorococcus_Model), a genome-scale metabolic model of Prochlorococcus marinus subsp. pastoris str. CCMP1986. It holds 21 reactions and 23 genes.

1. L-Tyrosine:tRNA(Tyr) ligase (R02918)
   ATP + tRNA + L-Tyrosine => Diphosphate + AMP + L-Tyrosyl-tRNA(Tyr)  (cytoplasm)
   Genes: COBRAProtein451

2. L-Alanine:tRNA(Ala) ligase (R03038)
   ATP + L-Alanine + tRNA => Diphosphate + AMP + L-Alanyl-tRNA  (cytoplasm)
   Genes: COBRAProtein12

3. L-Arginine:tRNA(Arg) ligase (R03646)
   ATP + L-Arginine + tRNA => Diphosphate + AMP + L-Arginyl-tRNA(Arg)  (cytoplasm)
   Genes: COBRAProtein74

4. L-Asparagine:tRNA(Arg) ligase (R03648)
   ATP + tRNA + L-Asparagine => Diphosphate + AMP + L-Asparaginyl-tRNA(Asn)  (cytoplasm)
   Genes: COBRAProtein74

5. Asp-tRNA(Asn):L-glutamine amido-ligase (R04212)
   ADP + Orthophosphate + L-Glutamate + L-Asparaginyl-tRNA(Asn) => H2O + ATP + L-Glutamine + L-Aspartyl-tRNA(Asn)  (cytoplasm)
   Genes: COBRAProtein16 and COBRAProtein95 and COBRAProtein343

6. L-Cysteine:tRNA(Cys) ligase (R03650)
   ATP + tRNA + L-Cysteine => Diphosphate + AMP + L-Cysteinyl-tRNA(Cys)  (cytoplasm)
   Genes: COBRAProtein392

7. L-Glutamate:tRNA(Gln) ligase (R03651)
   ATP + L-Glutamate + tRNA <=> Diphosphate + AMP + L-Glutamyl-tRNA(Gln)  (cytoplasm)
   Genes: COBRAProtein185

8. glycine:tRNA(Gly) ligase (R03654)
   ATP + Glycine + tRNA => Diphosphate + AMP + Glycyl-tRNA(Gly)  (cytoplasm)
   Genes: COBRAProtein277 and COBRAProtein405

9. L-Histidine:tRNA(His) ligase (R03655)
   ATP + tRNA + L-Histidine => Diphosphate + AMP + L-Histidyl-tRNA(His)  (cytoplasm)
   Genes: COBRAProtein247

10. L-Isoleucine:tRNA(Ile) ligase (R03656)
   ATP + tRNA + L-Isoleucine => Diphosphate + AMP + L-Isoleucyl-tRNA(Ile)  (cytoplasm)
   Genes: COBRAProtein96

11. L-Leucine:tRNA(Leu) ligase (R03657)
   ATP + tRNA + L-Leucine => Diphosphate + AMP + L-Leucyl-tRNA  (cytoplasm)
   Genes: COBRAProtein320

12. L-Lysine:tRNALys ligase (R03658)
   ATP + L-Lysine + tRNA => Diphosphate + AMP + L-Lysyl-tRNA  (cytoplasm)
   Genes: COBRAProtein529

13. L-Methionine:tRNAMet ligase (R03659)
   ATP + tRNA + L-Methionine => Diphosphate + AMP + L-Methionyl-tRNA  (cytoplasm)
   Genes: COBRAProtein311

14. L-Phenylalanine:tRNA(Ala) ligase (R03660)
   ATP + tRNA + L-Phenylalanine => Diphosphate + AMP + L-Phenylalanyl-tRNA(Phe)  (cytoplasm)
   Genes: COBRAProtein312 and COBRAProtein428

15. L-proline:tRNA(Pro) ligase (R03661)
   ATP + tRNA + L-Proline => Diphosphate + AMP + L-Prolyl-tRNA(Pro)  (cytoplasm)
   Genes: COBRAProtein194 and COBRAProtein185

16. L-Serine:tRNA(Ser) ligase (R03662)
   ATP + L-Serine + tRNA => Diphosphate + AMP + L-Seryl-tRNA(Ser)  (cytoplasm)
   Genes: COBRAProtein408

17. L-Threonine:tRNA(Thr) ligase (R03663)
   ATP + tRNA + L-Threonine => Diphosphate + AMP + L-Threonyl-tRNA(Thr)  (cytoplasm)
   Genes: COBRAProtein232

18. L-Tryptophan -tRNA(Trp) ligase (R03664)
   ATP + tRNA + L-Tryptophan => Diphosphate + AMP + L-Tryptophanyl-tRNA(Trp)  (cytoplasm)
   Genes: COBRAProtein233

19. L-Valine:tRNAVal ligase (R03665)
   ATP + tRNA + L-Valine => Diphosphate + AMP + L-Valyl-tRNA(Val)  (cytoplasm)
   Genes: COBRAProtein548

20. L-Aspartate:tRNA(Asp) ligase (R05577)
   ATP + L-Aspartate + tRNA => Diphosphate + AMP + L-Aspartyl-tRNA(Asp)  (cytoplasm)
   Genes: COBRAProtein553

21. L-serine:tRNASec ligase (R08218)
   ATP + L-Serine + tRNA => Diphosphate + AMP + L-Seryl-tRNA(Sec)  (cytoplasm)
   Genes: COBRAProtein408